Cardiolipin Biosynthesis CL(i-12:0/a-15:0/i-12:0/i-20:0) (SMP0049889, PW050797)

Organism: Homo sapiens
Category: Disease

Summary:
Cardiolipin (CL) is an important component of the inner mitochondrial membrane where it constitutes about 20% of the total lipid composition. It is essential for the optimal function of numerous enzymes that are involved in mitochondrial energy metabolism. (Wikipedia) Cardiolipin biosynthesis occurs mainly in the mitochondria, but there also exists an alternative synthesis route for CDP-diacylglycerol that takes place in the endoplasmic reticulum. This second route may supplement this pathway. All membrane-localized enzymes are coloured dark green in the image. First, dihydroxyacetone phosphate (or glycerone phosphate) from glycolysis is used by the cytosolic enzyme glycerol-3-phosphate dehydrogenase [NAD(+)] to synthesize sn-glycerol 3-phosphate. Second, the mitochondrial outer membrane enzyme glycerol-3-phosphate acyltransferase esterifies an acyl-group to the sn-1 position of sn-glycerol 3-phosphate to form 1-acyl-sn-glycerol 3-phosphate (lysophosphatidic acid or LPA). Third, the enzyme 1-acyl-sn-glycerol-3-phosphate acyltransferase converts LPA into phosphatidic acid (PA or 1,2-diacyl-sn-glycerol 3-phosphate) by esterifying an acyl-group to the sn-2 position of the glycerol backbone. PA is then transferred to the inner mitochondrial membrane to continue cardiolipin synthesis. Fourth, magnesium-dependent phosphatidate cytidylyltransferase catalyzes the conversion of PA into CDP-diacylglycerol. Fifth, CDP-diacylglycerol--glycerol-3-phosphate 3-phosphatidyltransferase synthesizes phosphatidylglycerophosphate (PGP). Sixth, phosphatidylglycerophosphatase and protein-tyrosine phosphatase dephosphorylates PGP to form phosphatidylglycerol (PG). Last, cardiolipin synthase catalyzes the synthesis of cardiolipin by transferring a phosphatidyl group from a second CDP-diacylglycerol to PG. It requires a divalent metal cation cofactor. Newly synthesized cardiolipins undergo remodeling, a process carried out by the enzyme tafazzin. A mutated tafazzin gene disrupts this post-synthetic remodeling and causes Barth syndrome (BTHS), an X-linked human disease (PMID: 16973164). BTHS patients seem to lack acyl specificity and consequently, many potential cardiolipin species can exist (PMID: 16226238).

Proteins:
Phosphatidate cytidylyltransferase 2 (CDS2, O95674); Cardiolipin synthase (CRLS1, Q9UJA2); CDP-diacylglycerol--glycerol-3-phosphate 3-phosphatidyltransferase, mitochondrial (PGS1, Q32NB8); Glycerol-3-phosphate acyltransferase 1, mitochondrial (GPAM, Q9HCL2); Glycerol-3-phosphate dehydrogenase [NAD(+)], cytoplasmic (GPD1, P21695); Phosphatidylglycerophosphatase and protein-tyrosine phosphatase 1 (PTPMT1, Q8WUK0); 1-acyl-sn-glycerol-3-phosphate acyltransferase epsilon (AGPAT5, Q9NUQ2)

Metabolites:
Anteisopentadecanoyl-CoA; CDP-DG(i-12:0/a-15:0); CDP-DG(i-12:0/i-20:0); CL(i-12:0/a-15:0/i-12:0/i-20:0); Coenzyme A; Cytidine monophosphate; Cytidine triphosphate; Dihydroxyacetone phosphate; Glycerol 3-phosphate; Hydrogen Ion; Isododecanoyl-CoA; LPA(i-12:0/0:0); NAD; NADH; PA(i-12:0/a-15:0); PG(i-12:0/a-15:0); PGP(i-12:0/a-15:0); Phosphate; Pyrophosphate; Water

Steps:
1. NADH + Dihydroxyacetone phosphate + Hydrogen Ion => NAD + Glycerol 3-phosphate; catalysed by Glycerol-3-phosphate dehydrogenase [NAD(+)], cytoplasmic (GPD1)
2. Isododecanoyl-CoA + Glycerol 3-phosphate => Coenzyme A + LPA(i-12:0/0:0); catalysed by Glycerol-3-phosphate acyltransferase 1, mitochondrial (GPAM)
3. LPA(i-12:0/0:0) + Anteisopentadecanoyl-CoA => Coenzyme A + PA(i-12:0/a-15:0); catalysed by 1-acyl-sn-glycerol-3-phosphate acyltransferase epsilon (AGPAT5)
4. Cytidine triphosphate + PA(i-12:0/a-15:0) => CDP-DG(i-12:0/a-15:0) + Pyrophosphate; catalysed by Phosphatidate cytidylyltransferase 2 (CDS2); EC 2.7.7.41
5. CDP-DG(i-12:0/a-15:0) + Glycerol 3-phosphate => Cytidine monophosphate + PGP(i-12:0/a-15:0); catalysed by CDP-diacylglycerol--glycerol-3-phosphate 3-phosphatidyltransferase, mitochondrial (PGS1); EC 2.7.8.5
6. Water + PGP(i-12:0/a-15:0) => PG(i-12:0/a-15:0) + Phosphate; catalysed by Phosphatidylglycerophosphatase and protein-tyrosine phosphatase 1 (PTPMT1)
7. CDP-DG(i-12:0/i-20:0) + PG(i-12:0/a-15:0) => CL(i-12:0/a-15:0/i-12:0/i-20:0) + Cytidine monophosphate; catalysed by Cardiolipin synthase (CRLS1)

Linked pathways:
Glycolysis via Dihydroxyacetone phosphate

References:
PMID 16678169, PMID 21173190, PMID 22409430, PMID 18238778, PMID 16460752, PMID 24549054, PMID 7772607, PMID 14702039, PMID 17974005